One subsystem of 76857.9 (emmamglass/PATHGENN), a genome-scale metabolic model of Fusobacterium polymorphum: 16 reactions and 17 genes.
The model file names no subsystems; reactions are grouped by the subsystem or pathway that their identifiers have in BiGG, VMH, KEGG or MetaCyc, so a group may be only a fragment of its pathway.
The model names genes by KEGG entries, such as fnc:HMPREF0946_00904. These are probably homologs, not this organism's own genes.

- Pretyrosine + Oxaloacetate <-> Prephenate + L-Aspartate in the cytosol. L-arogenate:2-oxoglutarate aminotransferase (EC 2.6.1.57, 2.6.1.78), encoded by fnc:HMPREF0946_00904.
- H+ + Prephenate -> H2O + CO2 + Phenylpyruvate in the cytosol. Prephenate Dehydratase (EC 4.2.1.51, 4.2.1.91), encoded by ipo:Ilyop_1568 or ncb:C0V82_24565 or ful:C4N20_13790.
- Shikimate + NADP <-> 3-Dehydroshikimate + NADPH + H+ in the cytosol. Shikimate 5-Dehydrogenase (EC 1.1.1.25, 1.1.1.282), encoded by fnc:HMPREF0946_01902 or fnu:FN0044 or ptp:RCA23_c30470.
- 5-Dehydroquinate <-> H2O + 3-Dehydroshikimate in the cytosol. 3-DEHYDROQUINATE-DEHYDRATASE-RXN (EC 4.2.1.10), encoded by fhw:RN87_01895.
- H+ + Pretyrosine -> H2O + CO2 + L-Phenylalanine in the cytosol. L-Arogenate hydro-lyase (decarboxylating) (EC 4.2.1.51, 4.2.1.91), encoded by ipo:Ilyop_1568 or ncb:C0V82_24565 or ful:C4N20_13790.
- ATP + Shikimate <-> ADP + H+ + 3-phosphoshikimate in the cytosol. ATP:shikimate 3-phosphotransferase (EC 2.7.1.71), encoded by fnc:HMPREF0946_00301.
- 3-phosphoshikimate + Phosphoenolpyruvate -> 5-O--1-Carboxyvinyl-3-phosphoshikimate + Phosphate in the cytosol. 3-Phosphoshikimate 1-Carboxyvinyltransferase (EC 2.5.1.19), encoded by fhw:RN87_06725.
- 5-O--1-Carboxyvinyl-3-phosphoshikimate -> Phosphate + Chorismate in the cytosol. Chorismate Synthase (EC 4.2.3.5), encoded by fus:HMPREF0409_00658.
- Chorismate -> Prephenate in the cytosol. Chorismate Mutase (EC 5.4.99.5), encoded by fhw:RN87_04270.
- L-Glutamine + Chorismate -> Pyruvate + L-Glutamate + H+ + Anthranilate in the cytosol. ANS (EC 4.1.3.27), encoded by bba:Bd0234 or sen:SACE_5354.
- Anthranilate + PRPP -> N-5-phosphoribosyl-anthranilate + PPi + H+ in the cytosol. ANPRT (EC 2.4.2.18), encoded by daa:AKL17_1428.
- NH3 + Chorismate -> H2O + Pyruvate + H+ + Anthranilate in the cytosol. Chorismate Pyruvate-Lyase (Amino-Accepting; Anthranilate-Forming) (EC 4.1.3.27), encoded by bba:Bd0234 or sen:SACE_5354.
- H2O + Phosphoenolpyruvate + D-Erythrose4-phosphate -> DAHP + Phosphate in the cytosol. Dahpsyn-Rxn.N (EC 2.5.1.54, 4.1.2.15), encoded by fnu:FN1562.
- DAHP -> Phosphate + 5-Dehydroquinate in the cytosol. 2-Dehydro-3-Deoxy-D-Arabino-Heptonate 7-Phosphate Phosphate-Lyase (Cyclyzing) (EC 4.2.3.4), no gene assigned.
- Indoleglycerol phosphate <-> Glyceraldehyde3-phosphate + indol in the cytosol. (1S,2R)-1-C-(Indol-3-Yl)Glycerol 3-Phosphate D-Glyceraldehyde-3-Phosphate-Lyase (EC 4.1.2.8, 4.2.1.20), encoded by fhw:RN87_10065.
- L-Serine + indol -> H2O + L-Tryptophan in the cytosol. L-Serine hydro-lyase (adding indoleglycerol-phosphate) (EC 4.2.1.122, 4.2.1.20), encoded by fhw:RN87_10065.

Subsystem: Phenylalanine, tyrosine and tryptophan biosynthesis